E. coli iJR904 (bioasp/meneco-pp): genome-scale metabolic model of an organism or community that the file does not name
File 1770.sbml in the GitHub repository bioasp/meneco-pp.

The model has 2316 reactions, 2129 metabolites and 0 genes. Metabolites by compartment: cytosol 1039, periplasm 442, extraorganism 324, boundary 324.
The model file names no subsystems; reactions are grouped by the subsystem or pathway that their identifiers have in BiGG, VMH, KEGG or MetaCyc, so a group may be only a fragment of its pathway.

Subsystems (reactions, genes):
- Transport, Inner Membrane: 289, 0
- Transport, Outer Membrane Porin: 234, 0
- Glycerophospholipid metabolism: 225, 0
- Cofactor and Prosthetic Group Biosynthesis: 191, 0
- Alternate Carbon Metabolism: 171, 0
- Exchange and demand reactions: 159, 0
- Exchange/demand reaction: 142, 0
- Cell Envelope Biosynthesis: 126, 0
- Nucleotide Salvage Pathway: 120, 0
- Inorganic Ion Transport and Metabolism: 104, 0
- Lipopolysaccharide Biosynthesis / Recycling: 63, 0
- Oxidative Phosphorylation: 45, 0
- Transport, Outer Membrane: 38, 0
- Membrane Lipid Metabolism: 37, 0
- Murein Recycling: 34, 0
- Arginine and proline metabolism: 31, 0
- Tyrosine, Tryptophan, and Phenylalanine Metabolism: 23, 0
- Purine and Pyrimidine Biosynthesis: 21, 0
- tRNA charging: 20, 0
- Glycolysis / Gluconeogenesis: 18, 0
- Nitrogen metabolism: 15, 0
- Methionine Metabolism: 15, 0
- Threonine and Lysine Metabolism: 15, 0
- Valine, leucine, and isoleucine metabolism: 14, 0
- Citric Acid Cycle: 14, 0
- Murein Biosynthesis: 13, 0
- Cysteine Metabolism: 12, 0
- Pentose phosphate pathway: 11, 0
- Glycine and Serine Metabolism: 11, 0
- Histidine metabolism: 10, 0
- Pyruvate metabolism: 9, 0
- Transport: 9, 0
- Folate Metabolism: 9, 0
- Methylglyoxal Metabolism: 8, 0
- Reactions with no subsystem: 8, 0
- Anaplerotic Reactions: 8, 0
- Alanine and Aspartate Metabolism: 7, 0
- Transport, periplasmatic: 7, 0
- Glutamate metabolism: 6, 0
- Glyoxylate Metabolism: 4, 0
- Biomass and maintenance functions: 2, 0
- ROS Detoxification: 2, 0
- Respiration: 2, 0
- Glycine, serine, alanine, and threonine metabolism: 2, 0
- Benzoate degradation: 1, 0
- Alternate Carbon: 1, 0
- Glycine, serine and threonine metabolism: 1, 0
- Alternate Carbon and Nitrogen source, Amines and Polyamines Metabolism: 1, 0
- Other Amino Acid Metabolism: 1, 0
- Sulfite metabolism: 1, 0
- Glutathione metabolism: 1, 0
- Ubiquinone and other terpenoid-quinone biosynthesis: 1, 0
- Selenoamino acid metabolism: 1, 0
- Sulfur metabolism: 1, 0
- Cofactor and Prosthetic Group Metabolism: 1, 0
- Nucleotides and nucleic acids: 1, 0